AGORA2 Escherichia coli P0302293 9: Tetrahydrobiopterin metabolism
Organism: Escherichia coli P0302293 9
3 reactions and 2 genes.

reaction | equation | compartment | EC | gene rule | PMID
DHPR: 6, 7-Dihydropteridine Reductase | 6,7-dihydrobiopterin + H+ + NADH -> NAD+ + 5,6,7,8-tetrahydrobiopterin | cytosol | 1.5.1.34 | ECP03022939_RS02835 | -
GTPCI: GTP Cyclohydrolase I | GTP + H2O -> 7,8-dihydroneopterin 3-triphosphate(4-) + Formate + H+ | cytosol | 3.5.4.16 | 1116078.3.1968_1.peg | -
r0398: NADPH:6, 7-Dihydropteridine Oxidoreductase Ec:1.5.1.34 | 6,7-dihydrobiopterin + H+ + NADPH -> NADP+ + 5,6,7,8-tetrahydrobiopterin | cytosol | - | ECP03022939_RS02835 | -

Genes: ECP03022939_RS02835, 1116078.3.1968_1.peg